Path2Models BMID000000141743: Amino sugar and nucleotide sugar metabolism
Organism: Klebsiella oxytoca (strain ATCC 8724 / DSM 4798 / JCM 20051 / NBRC 3318 / NRRL B-199 / KCTC 1686)
48 reactions and 85 genes.
The model assigns no subsystems; reactions are grouped by the KEGG pathway of their KEGG reaction, so a group may be only a fragment of its pathway. Arrows are two-way because the pipeline did not curate directions.

reaction | equation | compartment | EC | gene rule | PMID
UDP-glucose 4-epimerase | UDP-D-glucose(2-) ⇌ UDP-alpha-D-galactose | intracellular | 5.1.3.2 | KOX_14785 or MetaCyc_GH6O_3019_MONOMER | -
UDP-glucose:alpha-D-galactose-1-phosphate uridylyltransferase | alpha-D-galactose 1-phosphate(2-) + UDP-D-glucose(2-) ⇌ alpha-D-glucose 1-phosphate(2-) + UDP-alpha-D-galactose | intracellular | 2.7.7.12 | KOX_14780 or MetaCyc_GH6O_3018_MONOMER | -
alpha-D-Glucose 1-phosphate 1,6-phosphomutase | alpha-D-glucose 6-phosphate(2-) ⇌ alpha-D-glucose 1-phosphate(2-) | intracellular | 5.4.2.10, 5.4.2.2, 5.4.2.5, 5.4.2.6, 5.4.2.8 | KOX_14430 or MetaCyc_GH6O_2943_MONOMER | -
UTP:alpha-D-glucose-1-phosphate uridylyltransferase | H(+) + diphosphate(3-) + UDP-D-glucose(2-) ⇌ H(+) + UTP (3-) + alpha-D-glucose 1-phosphate(2-) | intracellular | 2.7.7.9 | KOX_23040 or KOX_25220 or MetaCyc_GH6O_4671_MONOMER | -
ATP:alpha-D-glucose-1-phosphate adenylyltransferase | H(+) + ATP + alpha-D-glucose 1-phosphate(2-) ⇌ diphosphate(3-) + ADP-D-glucose | intracellular | 2.7.7.27 | KOX_04725 or MetaCyc_GH6O_958_MONOMER | -
UTP:N-acetyl-alpha-D-glucosamine-1-phosphate uridylyltransferase | H(+) + diphosphate(3-) + UDP-N-acetyl-alpha-D-glucosamine(2-) ⇌ H(+) + UTP (3-) + N-acetyl-alpha-D-glucosamine 1-phosphate(2-) | intracellular | 2.7.7.23 | KOX_06685 or MetaCyc_GH6O_1345_MONOMER | -
Acetyl-CoA:D-glucosamine-1-phosphate N-acetyltransferase | H(+) + CoA + N-acetyl-alpha-D-glucosamine 1-phosphate(2-) ⇌ acetyl-CoA(4-) + alpha-D-glucosamine 1-phosphate(1-) | intracellular | 2.3.1.157 | KOX_06685 or MetaCyc_GH6O_1345_MONOMER | -
acetyl-CoA:D-glucosamine-6-phosphate N-acetyltransferase | H(+) + CoA + N-acetyl-D-glucosamine 6-phosphate ⇌ acetyl-CoA(4-) + 2-ammonio-2-deoxy-D-glucopyranose 6-phosphate(1-) | intracellular | 2.3.1.4 | KOX_14355 | -
L-glutamine:D-fructose-6-phosphate isomerase (deaminating) | L-glutamine zwitterion + beta-D-fructofuranose 6-phosphate(2-) ⇌ 2-ammonio-2-deoxy-D-glucopyranose 6-phosphate(1-) + L-glutamate | intracellular | 2.6.1.16 | KOX_06680 or KOX_14360 or KOX_17430 or MetaCyc_GH6O_1344_MONOMER | -
D-glucosamine-6-phosphate aminohydrolase (ketol isomerizing) | H2O + 2-ammonio-2-deoxy-D-glucopyranose 6-phosphate(1-) ⇌ NH4(+) + beta-D-fructofuranose 6-phosphate(2-) | intracellular | 3.5.99.6 | KOX_14360 or KOX_17430 or KOX_06680 or MetaCyc_GH6O_2929_MONOMER | -
alpha-D-Glucose 6-phosphate ketol-isomerase | beta-D-fructofuranose 6-phosphate(2-) ⇌ alpha-D-glucose 6-phosphate(2-) | intracellular | 5.3.1.9 | KOX_08170 or MetaCyc_GH6O_1667_MONOMER | -
Protein-N(pai)-phosphohistidine:sugar N(pai)-phosphotransferase | 2 H(+) + alpha-D-glucose 6-phosphate(2-) + Protein histidine ⇌ D-glucopyranose + Protein N(pi)-phospho-L-histidine | intracellular | 2.7.1.69 | KOX_12920 or KOX_17330 or KOX_21915 or KOX_26855 | -
Protein-N(pai)-phosphohistidine:sugar N(pai)-phosphotransferase | 2 H(+) + D-mannopyranose 6-phosphate(2-) + Protein histidine ⇌ D-mannopyranose + Protein N(pi)-phospho-L-histidine | intracellular | 2.7.1.69 | KOX_02420 or KOX_02425 or KOX_02430 or KOX_02435 or KOX_10140 or KOX_10145 or KOX_10150 or KOX_10155 or KOX_13540 or KOX_13545 or KOX_16345 or KOX_16350 or KOX_16355 or KOX_23650 or KOX_23655 or KOX_23660 | -
Protein-N(pai)-phosphohistidine:sugar N(pai)-phosphotransferase | 2 H(+) + N-acetyl-beta-muramate 6-phosphate + Protein histidine ⇌ N-acetylmuramate + Protein N(pi)-phospho-L-histidine | intracellular | 2.7.1.69 | KOX_06290 or KOX_26855 | -
Protein-N(pai)-phosphohistidine:sugar N(pai)-phosphotransferase | 2 H(+) + N-acetyl-D-glucosamine 6-phosphate + Protein histidine ⇌ N-acetyl-D-glucosamine + Protein N(pi)-phospho-L-histidine | intracellular | 2.7.1.69 | KOX_14365 | -
R08860 | 2 H(+) + beta-L-fucose 1-phosphate(2-) + Protein histidine ⇌ L-fucose + Protein N(pi)-phospho-L-histidine | intracellular | 2.7.1.69 | KOX_13535 | -
D-Mannitol:NAD+ 2-oxidoreductase | H(+) + N-acetyl-D-glucosamine 6-phosphate + ADP ⇌ N-acetyl-D-glucosamine + ATP | intracellular | 2.7.1.59 | KOX_17425 | -
chitobiose N-acetylglucosaminohydrolase | N,N'-diacetylchitobiose + H2O ⇌ 2 N-acetyl-D-glucosamine | intracellular | 3.2.1.52 | KOX_17360 or MetaCyc_GH6O_3536_MONOMER | -
D-Mannitol:NAD+ 2-oxidoreductase | H2O + chitin ⇌ N-acetyl-D-glucosamine + chitin | intracellular | 3.2.1.14 | KOX_18005 | -
[1,4-(N-Acetyl-beta-D-glucosaminyl)]n glycanohydrolase | H2O + chitin ⇌ N-acetyl-D-glucosaminide + chitin | intracellular | 3.2.1.14 | KOX_18005 | -
ATP:D-mannose 6-phosphotransferase | H(+) + D-mannopyranose 6-phosphate(2-) + ADP ⇌ D-mannopyranose + ATP | intracellular | 2.7.1.1, 2.7.1.7 | KOX_02420 or KOX_02425 or KOX_02430 or KOX_02435 or KOX_10140 or KOX_10145 or KOX_10150 or KOX_10155 or KOX_13540 or KOX_13545 or KOX_16345 or KOX_16350 or KOX_16355 or KOX_23650 or KOX_23655 or KOX_23660 | -
ATP:alpha-D-glucose 6-phosphotransferase | H(+) + alpha-D-glucose 6-phosphate(2-) + ADP ⇌ ATP + alpha-D-glucose | intracellular | 2.7.1.1, 2.7.1.2 | KOX_26735 | -
Polyphosphate:D-glucose 6-phosphotransferase | an oligophosphate + alpha-D-glucose ⇌ an oligophosphate + alpha-D-glucose 6-phosphate(2-) | intracellular | 2.7.1.63 | KOX_26735 | -
ATP:D-fructose 6-phosphotransferase | H(+) + ADP + beta-D-fructofuranose 6-phosphate(2-) ⇌ beta-D-fructofuranose + ATP | intracellular | 2.7.1.1, 2.7.1.4 | KOX_00775 or KOX_06115 or KOX_12435 or KOX_13375 or KOX_20965 or KOX_27450 | -
D-mannose-6-phosphate aldose-ketose-isomerase | beta-D-fructofuranose 6-phosphate(2-) ⇌ D-mannopyranose 6-phosphate(2-) | intracellular | 5.3.1.8 | KOX_21900 or MetaCyc_GH6O_4442_MONOMER | -
D-mannose 6-phosphate 1,6-phosphomutase | alpha-D-mannose 1-phosphate(2-) ⇌ D-mannopyranose 6-phosphate(2-) | intracellular | 5.4.2.8 | MetaCyc_GH6O_746_MONOMER | -
N-Acetyl-D-glucosamine-6-phosphate amidohydrolase | H2O + N-acetyl-D-glucosamine 6-phosphate ⇌ acetate + 2-ammonio-2-deoxy-D-glucopyranose 6-phosphate(1-) | intracellular | 3.5.1.25 | KOX_14355 or MetaCyc_GH6O_2928_MONOMER | -
D-Glucosamine 1-phosphate 1,6-phosphomutase | alpha-D-glucosamine 1-phosphate(1-) ⇌ 2-ammonio-2-deoxy-D-glucopyranose 6-phosphate(1-) | intracellular | 5.4.2.10, 5.4.2.2 | KOX_03685 or MetaCyc_GH6O_746_MONOMER | -
R07659 | UDP-4-amino-4-deoxy-beta-L-arabinose + 2-oxoglutarate ⇌ UDP-beta-L-threo-pentopyranos-4-ulose(2-) + L-glutamate | intracellular | 2.6.1.87 | KOX_05080 or MetaCyc_GH6O_1029_MONOMER | -
R07658 | NAD(+) + UDP-alpha-D-glucuronate(3-) ⇌ NADH(2-) + CO(2) + UDP-beta-L-threo-pentopyranos-4-ulose(2-) | intracellular | 1.1.1.305 | KOX_05070 or MetaCyc_GH6O_1027_MONOMER | -
UDP-glucose:NAD+ 6-oxidoreductase | H2O + UDP-D-glucose(2-) + 2 NAD(+) ⇌ 3 H(+) + 2 NADH(2-) + UDP-alpha-D-glucuronate(3-) | intracellular | 1.1.1.22 | KOX_25120 or MetaCyc_GH6O_5094_MONOMER | -
UDP-N-acetyl-D-mannosamine:NAD+ 1-oxidoreductase | H2O + 2 NAD(+) + UDP-N-acetyl-alpha-D-mannosamine ⇌ 3 H(+) + 2 NADH(2-) + UDP-N-acetyl-alpha-D-mannosaminouronate | intracellular | 1.1.1.336 | KOX_07570 | -
UDP-N-acetylmuramate:NADP+ oxidoreductase | H(+) + NADH(2-) + UDP-N-acetyl-3-O-(1-carboxylatovinyl)-alpha-D-glucosamine ⇌ UDP-N-acetyl-alpha-D-muramate + NAD(+) | intracellular | 1.1.1.158 | KOX_07860 | -
UDP-N-acetylmuramate:NADP+ oxidoreductase | H(+) + UDP-N-acetyl-3-O-(1-carboxylatovinyl)-alpha-D-glucosamine + NADPH ⇌ NADP(+) + UDP-N-acetyl-alpha-D-muramate | intracellular | 1.1.1.158 | KOX_07860 or MetaCyc_GH6O_1597_MONOMER | -
UDP-glucuronate 4-epimerase | UDP-alpha-D-galacturonate ⇌ UDP-alpha-D-glucuronate(3-) | intracellular | 5.1.3.6 | KOX_25105 | -
UTP:alpha-D-galactose-1-phosphate uridylyltransferase | H(+) + diphosphate(3-) + UDP-alpha-D-galactose ⇌ H(+) + UTP (3-) + alpha-D-galactose 1-phosphate(2-) | intracellular | 2.7.7.10 | KOX_14780 or MetaCyc_GH6O_3018_MONOMER | -
ATP:D-galactose 1-phosphotransferase | H(+) + alpha-D-galactose 1-phosphate(2-) + ADP ⇌ ATP + D-galactopyranose | intracellular | 2.7.1.6 | KOX_14775 | -
GTP:alpha-D-mannose-1-phosphate guanylyltransferase | H(+) + GTP + alpha-D-mannose 1-phosphate(2-) ⇌ diphosphate(3-) + GDP-alpha-D-mannose | intracellular | 2.7.7.13 | - | -
UDP-N-acetyl-D-glucosamine 2-epimerase | H2O + UDP-N-acetyl-alpha-D-glucosamine(2-) ⇌ H(+) + UDP + N-acetyl-alpha-D-mannosamine | intracellular | 3.2.1.-, 3.2.1.183, 5.1.3.14 | KOX_07565 or MetaCyc_GH6O_1529_MONOMER | -
ATP:N-acyl-D-mannosamine 6-phosphotransferase | H(+) + N-acetyl-D-mannosamine-6-phosphate + ADP ⇌ ATP + N-acetyl-alpha-D-mannosamine | intracellular | 2.7.1.59, 2.7.1.60 | KOX_03875 | -
D-Mannitol:NAD+ 2-oxidoreductase | pyruvate + N-acetyl-alpha-D-mannosamine ⇌ N-acetylneuraminate | intracellular | 4.1.3.3 | KOX_03890 or KOX_09640 | -
R07660 | H(+) + UDP-4-deoxy-4-formamido-beta-L-arabinose + (6S)-5,6,7,8-tetrahydrofolate ⇌ UDP-4-amino-4-deoxy-beta-L-arabinose + 10-formyltetrahydrofolate(2-) | intracellular | 2.1.2.13 | KOX_05070 or MetaCyc_GH6O_1027_MONOMER | -
UDP-4-deoxy-4-formamido-L-arabinose:undecaprenyl-phosphate 4-deoxy-4-formamido-L-arabinosyltransferase | UDP-4-deoxy-4-formamido-beta-L-arabinose + ditrans,octacis-undecaprenyl phosphate ⇌ 4-deoxy-4-formamido-alpha-L-arabinopyranosyl di-trans,octa-cis-undecaprenyl phosphate + UDP | intracellular | 2.4.2.-, 2.7.8.30, 2.7.8.- | KOX_05075 | -
UDP-N-acetyl-D-glucosamine 2-epimerase | UDP-N-acetyl-alpha-D-glucosamine(2-) ⇌ UDP-N-acetyl-alpha-D-mannosamine | intracellular | 5.1.3.14 | KOX_07565 or MetaCyc_GH6O_1529_MONOMER | -
Phosphoenolpyruvate:UDP-N-acetyl-D-glucosamine 1-carboxyvinyl-transferase | UDP-N-acetyl-alpha-D-glucosamine(2-) + phosphoenolpyruvate ⇌ UDP-N-acetyl-3-O-(1-carboxylatovinyl)-alpha-D-glucosamine + phosphate | intracellular | 2.5.1.7 | KOX_03750 or MetaCyc_GH6O_759_MONOMER | -
N-Acetyl-D-glucosamine 6-phosphate 2-epimerase | N-acetyl-D-glucosamine 6-phosphate ⇌ N-acetyl-D-mannosamine-6-phosphate | intracellular | 5.1.3.9 | KOX_03880 or MetaCyc_GH6O_785_MONOMER | -
N-acetylmuramate 6-phosphate hydro-lyase (N-acetyl-D-glucosamine 6-phosphate forming) | (R)-lactate + N-acetyl-D-glucosamine 6-phosphate ⇌ N-acetyl-beta-muramate 6-phosphate + H2O | intracellular | 4.2.1.126 | KOX_06285 or MetaCyc_GH6O_1267_MONOMER | -
D-xylose xylohydrolase | H2O + 1,4-beta-D-Xylan ⇌ D-xylose + 1,4-beta-D-Xylan | intracellular | 3.2.1.37 | KOX_03345 or KOX_18880 | -

Genes: KOX_12920, KOX_17330, KOX_21915, KOX_26855, KOX_08170, MetaCyc_GH6O_1667_MONOMER, KOX_14430, MetaCyc_GH6O_2943_MONOMER, KOX_26735, KOX_23040, KOX_25220, MetaCyc_GH6O_4671_MONOMER, KOX_25120, MetaCyc_GH6O_5094_MONOMER, KOX_02420, KOX_02425, KOX_02430, KOX_02435, KOX_10140, KOX_10145, KOX_10150, KOX_10155, KOX_13540, KOX_13545, KOX_16345, KOX_16350, KOX_16355, KOX_23650, KOX_23655, KOX_23660, KOX_00775, KOX_06115, KOX_12435, KOX_13375, KOX_20965, KOX_27450, KOX_21900, MetaCyc_GH6O_4442_MONOMER, KOX_14785, MetaCyc_GH6O_3019_MONOMER, KOX_14780, MetaCyc_GH6O_3018_MONOMER, KOX_14775, KOX_06680, KOX_14360, KOX_17430, MetaCyc_GH6O_1344_MONOMER, KOX_03345, KOX_18880, KOX_25105, KOX_04725, MetaCyc_GH6O_958_MONOMER, KOX_17425, KOX_06685, MetaCyc_GH6O_1345_MONOMER, KOX_07565, MetaCyc_GH6O_1529_MONOMER, KOX_03875, MetaCyc_GH6O_2929_MONOMER, KOX_14355, MetaCyc_GH6O_2928_MONOMER, KOX_03685, MetaCyc_GH6O_746_MONOMER, KOX_05080, MetaCyc_GH6O_1029_MONOMER, KOX_05070, MetaCyc_GH6O_1027_MONOMER, KOX_05075, KOX_07570, KOX_03750, MetaCyc_GH6O_759_MONOMER, KOX_07860, MetaCyc_GH6O_1597_MONOMER, KOX_03880, MetaCyc_GH6O_785_MONOMER, KOX_06290, KOX_06285, MetaCyc_GH6O_1267_MONOMER, KOX_17360, MetaCyc_GH6O_3536_MONOMER, KOX_18005, KOX_03890, KOX_09640, KOX_14365, KOX_13535